Pathway: Carbon fixation pathways in prokaryotes - Erwinia sp. LJJL01
KEGG pathway erwl00720
Organism: Erwinia sp. LJJL01 (Prokaryotes > Bacteria > Enterobacteria > Erwinia)
The steps and any description are KEGG's general ones. This genome's genes are matched to them by orthology.
Only part of this genome's gene assignments is listed here.
Class: Metabolism > Energy metabolism

Carbon fixation is an important pathway for autotrophs living in various environments. Plants and cyanobacteria fix CO2 as organic compounds using solar energy mainly by the reductive pentose phosphate cycle (also called Calvin cycle, Calvin-Benson cycle, or Calvin-Benson-Bassham cycle). There are, at least, five additional carbon fixation pathways known to exist in autotrophic bacteria and archaea, which differ in reducing compounds, energy source, and oxygen sensitivity of enzymes. (i) The reductive citric acid cycle (Arnon-Buchanan cycle) is found in microaerophiles and anaerobes, such as green sulfur bacteria. In one complete turn of this cycle, four molecules of CO2 are fixed by the enzymes that are sensitive to oxygen, resulting in the production of one molecule of oxaloacetate, which is itself an intermediate of the cycle. (ii) The reductive acetyl-CoA pathway (Wood-Ljungdahl pathway) is found in strictly anaerobic bacteria and archaea (Proteobacteria, Planctomycetes, Spirochaetes, and Euryarchaeota), some of which are methane-forming. A bifunctional enzyme, carbon monoxide dehydrogenase/acetyl-CoA synthase, catalyzes the reactions from CO2 to CO and from CO2 to a methyl group, and then to generate acetyl-CoA. (iii) The 3-hydroxypropionate bicycle is found in some green non-sulphur bacteria of the family Chloroflexaceae. In one complete turn of this bicycle, three molecules of bicarbonate are converted into one molecule of pyruvate. In addition, this bicycle provides the secondary benefit of useful intermediates for biosynthesis: acetyl-CoA, glyoxylate, and succinyl-CoA. (iv) The hydroxypropionate-hydroxybutyrate cycle is found in aerobic Crenarchaeota, Acidianus, Metallosphaera, and Sulfolobales. Some of the intermediates and the carboxylation reactions are the same as in the 3-hydroxypropionate bicycle. One complete turn of this cycle generates two molecules of acetyl-CoA, one of which is reutilized in the the cycle and the other is removed for cell material biosynthesis. (v) The dicarboxylate-hydroxybutyrate cycle was named after its intermediates: succinate (a kind of dicarboxylate) and hydroxybutyrate. This cycle has been found only in Ignicoccus hospitals, a strictly anaerobic hyperthermophilic archaea. Recent genome study suggests that this cycle may exist in Desulfurococcales (to which Ignicoccus belongs) and Thermoproteales (a taxon close to the origin of archaea). The first half of the cycle, from acetyl-CoA to succinate-CoA, corresponds to the reductive citric acid cycle and the latter half of the cycle, from succinate-CoA to two molecules of acetyl-CoA, corresponds to the hydroxypropionate-hydroxybutyrate cycle.

## Phosphate acetyltransferase-acetate kinase pathway, acetyl-CoA => acetate (module M00579, complete in this genome)
Step 1: Acetyl-CoA <=> Acetyl phosphate. Acetyl-CoA + Orthophosphate <=> CoA + Acetyl phosphate (R00230, EC 2.3.1.8). Catalysed by phosphate acetyltransferase: pta (ACLI4M_02300).
Step 2: Acetyl phosphate <=> Acetate. ATP + Acetate <=> ADP + Acetyl phosphate (R00315, EC 2.7.2.1). Catalysed by acetate kinase: ackA (ACLI4M_02295).

## Reductive citrate cycle (Arnon-Buchanan cycle) (module M00173, partly present)
Step 1: Acetyl-CoA => Pyruvate. Reaction R01196 or R10866.
Step 2: Pyruvate => Phosphoenolpyruvate. ATP + Pyruvate + H2O <=> AMP + Phosphoenolpyruvate + Orthophosphate (R00199, EC 2.7.9.2). Catalysed by pyruvate, water dikinase: ppsA (ACLI4M_21865).
Step 3: Phosphoenolpyruvate => Oxaloacetate. Orthophosphate + Oxaloacetate <=> H2O + Phosphoenolpyruvate + CO2 (R00345, EC 4.1.1.31). Catalysed by phosphoenolpyruvate carboxylase: ppc (ACLI4M_10360).
Step 4: Oxaloacetate => (S)-Malate. Reaction R00342.
Step 5: (S)-Malate <=> Fumarate. (S)-Malate <=> Fumarate + H2O (R01082, EC 4.2.1.2). Catalysed by fumarate hydratase, class II: fumC (ACLI4M_21330).
Step 6: Fumarate <=> Succinate. Quinone + Succinate <=> Hydroquinone + Fumarate (R02164, EC 1.3.5.1). Catalysed by succinate dehydrogenase flavoprotein subunit: frdA (ACLI4M_06935).
Step 7: Succinate => Succinyl-CoA. ATP + Succinate + CoA <=> ADP + Orthophosphate + Succinyl-CoA (R00405, EC 6.2.1.5). Catalysed by succinyl-CoA synthetase alpha subunit: sucD (ACLI4M_16430); succinyl-CoA synthetase beta subunit: sucC (ACLI4M_16425).
Step 8: Succinyl-CoA => 2-Oxoglutarate. Reaction R01197.
Step 9: 2-Oxoglutarate => Isocitrate. Isocitrate + NADP+ <=> 2-Oxoglutarate + CO2 + NADPH + H+ (R00267, EC 1.1.1.42). Catalysed by isocitrate dehydrogenase: icd (ACLI4M_22675).
Step 10: Isocitrate => cis-Aconitate. Isocitrate <=> cis-Aconitate + H2O (R01900, EC 4.2.1.3). Catalysed by aconitate hydratase 2 / 2-methylisocitrate dehydratase: acnB (ACLI4M_14035).
Step 11: cis-Aconitate => Citrate. Citrate <=> cis-Aconitate + H2O (R01325, EC 4.2.1.3). Catalysed by aconitate hydratase 2 / 2-methylisocitrate dehydratase: acnB.
Step 12: Citrate => (3S)-Citryl-CoA. Reaction R01322.
Step 13: (3S)-Citryl-CoA => Oxaloacetate + Acetyl-CoA. Reaction R00354.

## Further reactions
  Acetyl-CoA => Malonyl-CoA. ATP + Acetyl-CoA + HCO3- <=> ADP + Orthophosphate + Malonyl-CoA (R00742, EC 6.4.1.2). Catalysed by acetyl-CoA carboxylase, biotin carboxylase subunit: accC (ACLI4M_07540); acetyl-CoA carboxylase carboxyl transferase subunit beta: accD (ACLI4M_02400).
  10-Formyltetrahydrofolate => 5,10-Methenyltetrahydrofolate. 5,10-Methenyltetrahydrofolate + H2O <=> 10-Formyltetrahydrofolate + H+ (R01655, EC 3.5.4.9). Catalysed by methylenetetrahydrofolate dehydrogenase (NADP+) / methenyltetrahydrofolate cyclohydrolase: folD (ACLI4M_15645).
  5,10-Methenyltetrahydrofolate => 5,10-Methylenetetrahydrofolate. 5,10-Methylenetetrahydrofolate + NADP+ <=> 5,10-Methenyltetrahydrofolate + NADPH (R01220, EC 1.5.1.5). Catalysed by methylenetetrahydrofolate dehydrogenase (NADP+) / methenyltetrahydrofolate cyclohydrolase: folD.
  Acetate => Acetyl-CoA. ATP + Acetate + CoA <=> AMP + Diphosphate + Acetyl-CoA (R00235, EC 6.2.1.1). Catalysed by acetyl-CoA synthetase: acs (ACLI4M_11525).

## Modules complete in this genome
  Phosphate acetyltransferase-acetate kinase pathway, acetyl-CoA => acetate (M00579)
